One subsystem of GCA_000026225.1 (dienerlab/2026_strain_course), a genome-scale metabolic model of an organism or community that the file does not name: 6 reactions and 2 genes.

- H2O + GTP => 2 H+ + Formate + 7,8-Dihydroneopterin 3'-triphosphate in the cytosol. GTP 7,8-8,9-dihydrolase (EC 3.5.4.16), encoded by CU928158_2_2126.
- H2O + Formamidopyrimidine nucleoside triphosphate <=> H+ + Formate + 2,5-Diaminopyrimidine nucleoside triphosphate in the cytosol. formamidopyrimidine nucleoside triphosphate amidohydrolase (EC 3.5.4.16), encoded by CU928158_2_2126.
- 2,5-Diaminopyrimidine nucleoside triphosphate <=> 2,5-Diamino-6-(5'-triphosphoryl-3',4'-trihydroxy-2'-oxopentyl)- amino-4-oxopyrimidine in the cytosol. 2,5-Diaminopyrimidine nucleoside triphosphate mutase (EC 3.5.4.16), encoded by CU928158_2_2126.
- 2,5-Diamino-6-(5'-triphosphoryl-3',4'-trihydroxy-2'-oxopentyl)- amino-4-oxopyrimidine => H2O + 7,8-Dihydroneopterin 3'-triphosphate in the cytosol. 2-Amino-4-hydroxy-6-(erythro-1,2,3-trihydroxypropyl) dihydropteridine triphosphate hydrolase (EC 3.5.4.16), encoded by CU928158_2_2126.
- 7,8-Dihydroneopterin 3'-triphosphate <=> dihydromonapterin-triphosphate in the cytosol. dihydroneopterin triphosphate 2'-epimerase (EC 5.1.99.7), encoded by CU928158_2_797.
- H2O + GTP => H+ + Formamidopyrimidine nucleoside triphosphate in the cytosol. GTP 8,9-hydrolase (EC 3.5.4.16), encoded by CU928158_2_2126.

Genes: CU928158_2_2126, CU928158_2_797

Subsystem: tetrahydromonapterin biosynthesis